8-amino-7-oxononanoate biosynthesis I in an organism or community that the file does not name
Subsystem of Cecum.out.p_ctg.gfa.seq.fa.len.linear.fa.bin.762 (ParkinsonLab/ChickenGIT_modeling), a genome-scale metabolic model of an organism or community that the file does not name. It holds 45 reactions and 5 genes.

1. Dodecanoyl-[acyl-carrier protein]:malonyl-CoA C-acyltransferase(decarboxylating, oxoacyl- and enoyl-reducing), EC 2.3.1.85, 2.3.1.86
   H+ + NADH + (2E)-Dodecenoyl-[acp] → NAD + Dodecanoyl-ACP  (cytosol)
   Genes: sequence_2_485817_487370 or sequence_2_850500_851165 or sequence_2_856908_857672
   KEGG R04724; MetaNetX MNXR109080

2. dodecanoyl-[acyl-carrier-protein]:malonyl-[acyl-carrier-protein] C-acyltransferase (decarboxylating), EC 2.3.1.179, 2.3.1.41
   H+ + Dodecanoyl-ACP + Malonyl-acyl-carrierprotein- → CO2 + 3-oxotetradecanoyl-acp + ACP  (cytosol)
   Genes: sequence_2_485817_487370 or sequence_2_848265_849179 or sequence_2_850500_851165 or sequence_2_851196_852434
   KEGG R04726; MetaNetX MNXR109082

3. (3R)-3-Hydroxybutanoyl-[acyl-carrier-protein] hydro-lyase, EC 4.2.1.59, 4.2.1.58, 4.2.1.60, 4.2.1.61
   (R)-3-Hydroxybutanoyl-[acyl-carrier protein] → H2O + But-2-enoyl-[acyl-carrier protein]  (cytosol)
   KEGG R04428; MetaNetX MNXR94886

4. Butyryl-[acyl-carrier protein]:malonyl-CoA C-acyltransferase(decarboxylating, oxoacyl- and enoyl-reducing), EC 2.3.1.85, 2.3.1.86
   H+ + NADH + But-2-enoyl-[acyl-carrier protein] → NAD + Butyryl-ACP  (cytosol)
   Genes: sequence_2_485817_487370 or sequence_2_850500_851165 or sequence_2_856908_857672
   KEGG R04429; MetaNetX MNXR108883

5. butyryl-[acyl-carrier protein]:malonyl-[acyl-carrier-protein] C-acyltransferase (decarboxylating), EC 2.3.1.179, 2.3.1.41
   H+ + Butyryl-ACP + Malonyl-acyl-carrierprotein- → CO2 + 3-Oxohexanoyl-[acp] + ACP  (cytosol)
   Genes: sequence_2_485817_487370 or sequence_2_848265_849179 or sequence_2_850500_851165 or sequence_2_851196_852434
   KEGG R04952; MetaNetX MNXR109245

6. 3-hydroxyacyl-[acyl-carrier-protein] dehydratase (n-C4:0), EC 4.2.1.59, 4.2.1.58, 4.2.1.60, 4.2.1.61
   (R)-3-Hydroxyacyl-[acyl-carrier protein] ⇌ H2O + But-2-enoyl-[acyl-carrier protein]  (cytosol)

7. (3R)-3-Hydroxybutanoyl-[acyl-carrier-protein] hydro-lyase, EC 2.3.1.85, 2.3.1.86
   D-3-Hydroxyhexanoyl-[acp] ⇌ H2O + (2E)-Hexenoyl-[acp]  (cytosol)
   Genes: sequence_2_485817_487370 or sequence_2_850500_851165
   KEGG R04954; MetaNetX MNXR94887

8. Hexanoyl-[acyl-carrier protein]:malonyl-CoA C-acyltransferase(decarboxylating, oxoacyl- and enoyl-reducing), EC 2.3.1.85, 2.3.1.86
   H+ + NADH + (2E)-Hexenoyl-[acp] → NAD + Hexanoyl-ACP  (cytosol)
   Genes: sequence_2_485817_487370 or sequence_2_850500_851165 or sequence_2_856908_857672
   KEGG R04955; MetaNetX MNXR109246

9. hexanoyl-[acyl-carrier protein]:malonyl-[acyl-carrier-protein] C-acyltransferase (decarboxylating), EC 2.3.1.179, 2.3.1.41
   H+ + Hexanoyl-ACP + Malonyl-acyl-carrierprotein- → CO2 + 3-oxooctanoyl-acp + ACP  (cytosol)
   Genes: sequence_2_485817_487370 or sequence_2_848265_849179 or sequence_2_850500_851165 or sequence_2_851196_852434
   KEGG R04957; MetaNetX MNXR109248

10. (3R)-3-Hydroxypalmitoyl-[acyl-carrier-protein] hydro-lyase, EC 2.3.1.85, 2.3.1.86
   R-3-hydroxypalmitoyl-acyl-carrierprotein- ⇌ H2O + (2E)-Hexadecenoyl-[acp]  (cytosol)
   Genes: sequence_2_485817_487370 or sequence_2_850500_851165
   KEGG R04544; MetaNetX MNXR94881

11. Hexadecanoyl-[acyl-carrier protein]:malonyl-CoA C-acyltransferase(decarboxylating, oxoacyl- and enoyl-reducing), EC 2.3.1.85, 2.3.1.86
   H+ + NADH + (2E)-Hexadecenoyl-[acp] → NAD + hexadecanoyl-acp  (cytosol)
   Genes: sequence_2_485817_487370 or sequence_2_850500_851165 or sequence_2_856908_857672
   KEGG R04969; MetaNetX MNXR109258

12. trans hexadecenoyl-[acp] reductase, EC 1.3.1.9
   H+ + NADH + (2E)-Hexadecenoyl-[acp] → NAD + Palmitoyl-ACP  (cytosol)
   Genes: sequence_2_856908_857672

13. 3-oxoacyl-[acyl-carrier-protein] synthase (n-C18:0), EC 2.3.1.179, 2.3.1.41
   H+ + Malonyl-acyl-carrierprotein- + Palmitoyl-ACP → CO2 + ACP + 3-Oxooctadecanoyl-[acyl-carrier protein]  (cytosol)
   Genes: sequence_2_851196_852434

14. (3R)-3-Hydroxybutanoyl-[acyl-carrier-protein] hydro-lyase, EC 2.3.1.85, 2.3.1.86
   (R)-3-Hydroxydecanoyl-[acyl-carrier protein] ⇌ H2O + (2E)-Decenoyl-[acp]  (cytosol)
   Genes: sequence_2_485817_487370 or sequence_2_850500_851165
   KEGG R04535; MetaNetX MNXR94876

15. Decanoyl-[acyl-carrier protein]:malonyl-CoA C-acyltransferase(decarboxylating, oxoacyl- and enoyl-reducing), EC 2.3.1.85, 2.3.1.86
   H+ + NADH + (2E)-Decenoyl-[acp] → NAD + Decanoyl-ACP  (cytosol)
   Genes: sequence_2_485817_487370 or sequence_2_850500_851165 or sequence_2_856908_857672
   KEGG R04961; MetaNetX MNXR109252

16. Decanoyl-[acyl-carrier protein]:malonyl-[acyl-carrier-protein] C-acyltransferase (decarboxylating), EC 2.3.1.179, 2.3.1.41
   H+ + Decanoyl-ACP + Malonyl-acyl-carrierprotein- → CO2 + 3-oxododecanoyl-acp + ACP  (cytosol)
   Genes: sequence_2_485817_487370 or sequence_2_848265_849179 or sequence_2_850500_851165 or sequence_2_851196_852434
   KEGG R04963; MetaNetX MNXR109254

17. (3R)-3-Hydroxybutanoyl-[acyl-carrier-protein] hydro-lyase, EC 2.3.1.85, 2.3.1.86
   (R)-3-Hydroxyoctanoyl-[acyl-carrier protein] → H2O + (2E)-Octenoyl-[acp]  (cytosol)
   Genes: sequence_2_485817_487370 or sequence_2_850500_851165
   KEGG R04537; MetaNetX MNXR94888

18. Octanoyl-[acyl-carrier protein]:malonyl-CoA C-acyltransferase(decarboxylating, oxoacyl- and enoyl-reducing), EC 2.3.1.85, 2.3.1.86
   H+ + NADH + (2E)-Octenoyl-[acp] → NAD + Octanoyl-ACP  (cytosol)
   Genes: sequence_2_485817_487370 or sequence_2_850500_851165 or sequence_2_856908_857672
   KEGG R04958; MetaNetX MNXR109249

19. Octanoyl-[acyl-carrier protein]:malonyl-[acyl-carrier-protein] C-acyltransferase (decarboxylating), EC 2.3.1.179, 2.3.1.41
   H+ + Octanoyl-ACP + Malonyl-acyl-carrierprotein- → CO2 + 3-oxodecanoyl-acp + ACP  (cytosol)
   Genes: sequence_2_485817_487370 or sequence_2_848265_849179 or sequence_2_850500_851165 or sequence_2_851196_852434
   KEGG R04960; MetaNetX MNXR109251

20. (3R)-3-Hydroxypalmitoyl-[acyl-carrier-protein] hydro-lyase, EC 2.3.1.85, 2.3.1.86
   HMA ⇌ H2O + (2E)-Tetradecenoyl-[acp]  (cytosol)
   Genes: sequence_2_485817_487370 or sequence_2_850500_851165
   KEGG R04568; MetaNetX MNXR94879

21. Tetradecanoyl-[acyl-carrier protein]:malonyl-CoA C-acyltransferase(decarboxylating, oxoacyl- and enoyl-reducing), EC 2.3.1.85, 2.3.1.86
   H+ + NADH + (2E)-Tetradecenoyl-[acp] → NAD + Myristoyl-ACP  (cytosol)
   Genes: sequence_2_485817_487370 or sequence_2_850500_851165 or sequence_2_856908_857672
   KEGG R04966; MetaNetX MNXR109255

22. Tetradecanoyl-[acyl-carrier protein]:malonyl-[acyl-carrier-protein] C-acyltransferase (decarboxylating), EC 2.3.1.179, 2.3.1.41
   H+ + Myristoyl-ACP + Malonyl-acyl-carrierprotein- → CO2 + 3-oxohexadecanoyl-acp + ACP  (cytosol)
   Genes: sequence_2_485817_487370 or sequence_2_848265_849179 or sequence_2_850500_851165 or sequence_2_851196_852434
   KEGG R04968; MetaNetX MNXR109257

23. acyl-[acyl-carrier-protein]:NAD+ oxidoreductase, EC 1.3.1.9
   H+ + NADH + trans-2,3-Dehydroacyl-[acyl-carrier protein] → NAD + Acyl-[acyl-carrier protein]  (cytosol)
   Genes: sequence_2_856908_857672
   KEGG R01403; MetaNetX MNXR106970

24. (3R)-3-Hydroxypalmitoyl-[acyl-carrier protein] hydro-lyase, EC 4.2.1.59, 4.2.1.58, 4.2.1.60, 4.2.1.61
   R-3-hydroxypalmitoyl-acyl-carrierprotein- ⇌ H2O + 2-Hexadecenoyl-[acyl-carrier protein]  (cytosol)

25. rxn07579, EC 1.3.1.9
   H+ + NADH + (2E)-Octadecenoyl-[acp] → NAD + Stearoyl-[acyl-carrier protein]  (cytosol)
   Genes: sequence_2_856908_857672
   KEGG R07765; MetaNetX MNXR111353

26. 3-hydroxyacyl-[acyl-carrier-protein] dehydratase (n-C12:1), EC 4.2.1.59, 4.2.1.58, 4.2.1.60, 4.2.1.61
   (R)-3-hydroxy-cis-dodec-5-enoyl-[acyl-carrier protein] → H2O + trans-3-cis-5-dodecenoyl-[acyl-carrier protein]  (cytosol)

27. enoyl-[acyl-carrier-protein] reductase (NADH) (n-C12:1), EC 1.3.1.9
   H+ + NADH + trans-3-cis-5-dodecenoyl-[acyl-carrier protein] ⇌ NAD + cis-dodec-5-enoyl-[acyl-carrier protein]  (cytosol)
   Genes: sequence_2_856908_857672

28. 3-oxoacyl-[acyl-carrier-protein] synthase (n-C14:1), EC 2.3.1.179, 2.3.1.41
   H+ + Malonyl-acyl-carrierprotein- + cis-dodec-5-enoyl-[acyl-carrier protein] → CO2 + ACP + 3-oxo-cis-myristol-7-eoyl-[acyl-carrier protein]  (cytosol)
   Genes: sequence_2_851196_852434

29. 3-hydroxyacyl-[acyl-carrier-protein] dehydratase (n-C14:1), EC 4.2.1.59, 4.2.1.58, 4.2.1.60, 4.2.1.61
   (R)-3-hydroxy-cis-myristol-7-eoyl-[acyl-carrier protein] → H2O + trans-3-cis-7-myristoleoyl-[acyl-carrier protein]  (cytosol)

30. enoyl-[acyl-carrier-protein] reductase (NADH) (n-C14:1), EC 1.3.1.9
   H+ + NADH + trans-3-cis-7-myristoleoyl-[acyl-carrier protein] ⇌ NAD + Tetradecenoyl-ACP  (cytosol)
   Genes: sequence_2_856908_857672

31. 3-oxoacyl-[acyl-carrier-protein] synthase (n-C16:1), EC 2.3.1.179, 2.3.1.41
   H+ + Malonyl-acyl-carrierprotein- + Tetradecenoyl-ACP → CO2 + ACP + 3-oxo-cis-palm-9-eoyl-[acyl-carrier protein]  (cytosol)
   Genes: sequence_2_851196_852434

32. 3-hydroxyacyl-[acyl-carrier-protein] dehydratase (n-C16:1), EC 4.2.1.59, 4.2.1.58, 4.2.1.60, 4.2.1.61
   (R)-3-hydroxy-cis-palm-9-eoyl-[acyl-carrier protein] → H2O + trans-3-cis-9-palmitoleoyl-[acyl-carrier protein]  (cytosol)

33. enoyl-[acyl-carrier-protein] reductase (NADH) (n-C16:1), EC 1.3.1.9
   H+ + NADH + trans-3-cis-9-palmitoleoyl-[acyl-carrier protein] ⇌ NAD + Hexadecenoyl-ACP  (cytosol)
   Genes: sequence_2_856908_857672

34. 3-oxoacyl-[acyl-carrier-protein] synthase (n-C18:1), EC 2.3.1.179, 2.3.1.41
   H+ + Malonyl-acyl-carrierprotein- + Hexadecenoyl-ACP → CO2 + ACP + 3-oxo-cis-vacc-11-enoyl-[acyl-carrier protein]  (cytosol)
   Genes: sequence_2_851196_852434

35. 3-hydroxyacyl-[acyl-carrier-protein] dehydratase (n-C18:0), EC 4.2.1.59, 4.2.1.58, 4.2.1.60, 4.2.1.61
   R-3-Hydroxyoctadecanoyl-acyl-carrierprotein- → H2O + trans-octadec-2-enoyl-[acyl-carrier protein]  (cytosol)
   KEGG R07764; MetaNetX MNXR94883

36. 3-hydroxyacyl-[acyl-carrier-protein] dehydratase (n-C18:1), EC 4.2.1.59, 4.2.1.58, 4.2.1.60, 4.2.1.61
   (R)-3-hydroxy-cis-vacc-11-enoyl-[acyl-carrier protein] → H2O + trans-3-cis-11-vacceoyl-[acyl-carrier protein]  (cytosol)

37. enoyl-[acyl-carrier-protein] reductase (NADH) (n-C18:1), EC 1.3.1.9
   H+ + NADH + trans-3-cis-11-vacceoyl-[acyl-carrier protein] ⇌ NAD + Octadecenoyl-ACP  (cytosol)
   Genes: sequence_2_856908_857672

38. 3-oxoacyl-[acyl-carrier-protein] synthase (n-C12:1), EC 2.3.1.179, 2.3.1.41
   H+ + Malonyl-acyl-carrierprotein- + cis-dec-3-enoyl-[acyl-carrier protein] → CO2 + ACP + 3-oxo-cis-dodec-5-enoyl-[acyl-carrier protein]  (cytosol)
   Genes: sequence_2_851196_852434

39. b-ketoacyl synthetase (Iso-C14:0), EC 2.3.1.179, 2.3.1.41
   12 H+ + 8 NADPH + 4 Malonyl-acyl-carrierprotein- + Iso-C6:0 ACP → 4 H2O + 4 CO2 + 8 NADP + 4 ACP + Iso-C14:0 ACP  (cytosol)
   Genes: sequence_2_851196_852434

40. b-ketoacyl synthetase (Iso-C15:0), EC 2.3.1.179, 2.3.1.41
   12 H+ + 8 NADPH + 4 Malonyl-acyl-carrierprotein- + Iso-C7:0 ACP → 4 H2O + 4 CO2 + 8 NADP + 4 ACP + iso-C15:0 ACP  (cytosol)
   Genes: sequence_2_851196_852434

41. b-ketoacyl synthetase (C15:0), EC 2.3.1.179, 2.3.1.41
   15 H+ + 10 NADPH + 5 Malonyl-acyl-carrierprotein- + Fatty Acid (n-C5:0 ACP) → 5 H2O + 5 CO2 + 10 NADP + 5 ACP + pentadecanoyl-ACP (n-C15:0ACP)  (cytosol)
   Genes: sequence_2_851196_852434

42. b-ketoacyl synthetase (Iso-C16:0), EC 2.3.1.179, 2.3.1.41
   15 H+ + 10 NADPH + 5 Malonyl-acyl-carrierprotein- + Iso-C6:0 ACP → 5 H2O + 5 CO2 + 10 NADP + 5 ACP + Iso-C16:0 ACP  (cytosol)
   Genes: sequence_2_851196_852434

43. b-ketoacyl synthetase (C17:0), EC 2.3.1.179, 2.3.1.41
   18 H+ + 12 NADPH + 6 Malonyl-acyl-carrierprotein- + Fatty Acid (n-C5:0 ACP) → 6 H2O + 6 CO2 + 12 NADP + 6 ACP + heptadecanoyl-ACP (n-C17:0ACP)  (cytosol)
   Genes: sequence_2_851196_852434

44. MALONYL-ACPDECARBOX-RXN, EC 2.3.1.179, 2.3.1.41
   H+ + Malonyl-acyl-carrierprotein- → CO2 + Acetyl-ACP  (cytosol)
   Genes: sequence_2_851196_852434

45. Acyl-[acyl-carrier-protein]:malonyl-[acyl-carrier-protein] C-acyltransferase (decarboxylating), EC 2.3.1.179, 2.3.1.41
   H+ + Malonyl-acyl-carrierprotein- + Acetyl-ACP → CO2 + Acetoacetyl-ACP + ACP  (cytosol)
   Genes: sequence_2_485817_487370 or sequence_2_848265_849179 or sequence_2_850500_851165 or sequence_2_851196_852434
   KEGG R04355; MetaNetX MNXR100912